Cobalamin transport and metabolism - Geobacillus sp. 12AMOR1
KEGG pathway gea04980
Organism: Geobacillus sp. 12AMOR1 (Prokaryotes > Bacteria > Bacilli > Geobacillus)
Genes are placed on KEGG's reference pathway by orthology. The organism may not use every step.
Class: Organismal Systems > Digestive system

[Interactions and regulation (reference wiring, genes placed by orthology)]
* yvqK activates Cob(II)alamin by binding.
* Cobamide coenzyme activates mutB/scpA_2.
* Cobamide coenzyme binds argK.
* argK binds mutB/scpA_2.

[Genes]
* yvqK (GARCT_02229): Cob(I)yrinic acid a,c-diamide adenosyltransferase [K00798; EC 2.5.1.17]
* argK (GARCT_02348): putative GTPase ArgK [K07588; EC 3.6.5.-]
* mutB (GARCT_02349): Methylmalonyl-CoA mutase large subunit [K01847; EC 5.4.99.2]
* scpA_2 (GARCT_02350): Methylmalonyl-CoA mutase [K01847; EC 5.4.99.2]
* metH (GARCT_00712): Methionine synthase [K00548; EC 2.1.1.13]
